# Cardiolipin Biosynthesis CL(i-12:0/i-20:0/i-13:0/a-13:0) (SMP0053773, PW054681)

Organism: Homo sapiens
Category: Disease

## Reactions
1. NADH + Dihydroxyacetone phosphate + Hydrogen Ion => NAD + Glycerol 3-phosphate; enzyme: Glycerol-3-phosphate dehydrogenase [NAD(+)], cytoplasmic (GPD1)
2. Isododecanoyl-CoA + Glycerol 3-phosphate => Coenzyme A + LPA(i-12:0/0:0); enzyme: Glycerol-3-phosphate acyltransferase 1, mitochondrial (GPAM)
3. LPA(i-12:0/0:0) + Isoeicosanoyl-CoA => Coenzyme A + PA(i-12:0/i-20:0); enzyme: 1-acyl-sn-glycerol-3-phosphate acyltransferase epsilon (AGPAT5)
4. Cytidine triphosphate + PA(i-12:0/i-20:0) => CDP-DG(i-12:0/i-20:0) + Pyrophosphate; enzyme: Phosphatidate cytidylyltransferase 2 (CDS2); EC 2.7.7.41
5. CDP-DG(i-12:0/i-20:0) + Glycerol 3-phosphate => Cytidine monophosphate + PGP(i-12:0/i-20:0); enzyme: CDP-diacylglycerol--glycerol-3-phosphate 3-phosphatidyltransferase, mitochondrial (PGS1); EC 2.7.8.5
6. Water + PGP(i-12:0/i-20:0) => Phosphate + PG(i-12:0/i-20:0); enzyme: Phosphatidylglycerophosphatase and protein-tyrosine phosphatase 1 (PTPMT1)
7. CDP-DG(i-13:0/a-13:0) + PG(i-12:0/i-20:0) => Cytidine monophosphate + CL(i-12:0/i-20:0/i-13:0/a-13:0); enzyme: Cardiolipin synthase (CRLS1)

## Linked pathways
Glycolysis via Dihydroxyacetone phosphate

## Proteins
Phosphatidate cytidylyltransferase 2 (CDS2, O95674); Cardiolipin synthase (CRLS1, Q9UJA2); CDP-diacylglycerol--glycerol-3-phosphate 3-phosphatidyltransferase, mitochondrial (PGS1, Q32NB8); Glycerol-3-phosphate acyltransferase 1, mitochondrial (GPAM, Q9HCL2); Glycerol-3-phosphate dehydrogenase [NAD(+)], cytoplasmic (GPD1, P21695); Phosphatidylglycerophosphatase and protein-tyrosine phosphatase 1 (PTPMT1, Q8WUK0); 1-acyl-sn-glycerol-3-phosphate acyltransferase epsilon (AGPAT5, Q9NUQ2)

## Metabolites
CDP-DG(i-12:0/i-20:0); CDP-DG(i-13:0/a-13:0); CL(i-12:0/i-20:0/i-13:0/a-13:0); Coenzyme A; Cytidine monophosphate; Cytidine triphosphate; Dihydroxyacetone phosphate; Glycerol 3-phosphate; Hydrogen Ion; Isododecanoyl-CoA; Isoeicosanoyl-CoA; LPA(i-12:0/0:0); NAD; NADH; PA(i-12:0/i-20:0); PG(i-12:0/i-20:0); PGP(i-12:0/i-20:0); Phosphate; Pyrophosphate; Water

## Summary
Cardiolipin (CL) is an important component of the inner mitochondrial membrane where it constitutes about 20% of the total lipid composition. It is essential for the optimal function of numerous enzymes that are involved in mitochondrial energy metabolism. (Wikipedia) Cardiolipin biosynthesis occurs mainly in the mitochondria, but there also exists an alternative synthesis route for CDP-diacylglycerol that takes place in the endoplasmic reticulum. This second route may supplement this pathway. All membrane-localized enzymes are coloured dark green in the image. First, dihydroxyacetone phosphate (or glycerone phosphate) from glycolysis is used by the cytosolic enzyme glycerol-3-phosphate dehydrogenase [NAD(+)] to synthesize sn-glycerol 3-phosphate. Second, the mitochondrial outer membrane enzyme glycerol-3-phosphate acyltransferase esterifies an acyl-group to the sn-1 position of sn-glycerol 3-phosphate to form 1-acyl-sn-glycerol 3-phosphate (lysophosphatidic acid or LPA). Third, the enzyme 1-acyl-sn-glycerol-3-phosphate acyltransferase converts LPA into phosphatidic acid (PA or 1,2-diacyl-sn-glycerol 3-phosphate) by esterifying an acyl-group to the sn-2 position of the glycerol backbone. PA is then transferred to the inner mitochondrial membrane to continue cardiolipin synthesis. Fourth, magnesium-dependent phosphatidate cytidylyltransferase catalyzes the conversion of PA into CDP-diacylglycerol. Fifth, CDP-diacylglycerol--glycerol-3-phosphate 3-phosphatidyltransferase synthesizes phosphatidylglycerophosphate (PGP). Sixth, phosphatidylglycerophosphatase and protein-tyrosine phosphatase dephosphorylates PGP to form phosphatidylglycerol (PG). Last, cardiolipin synthase catalyzes the synthesis of cardiolipin by transferring a phosphatidyl group from a second CDP-diacylglycerol to PG. It requires a divalent metal cation cofactor. Newly synthesized cardiolipins undergo remodeling, a process carried out by the enzyme tafazzin. A mutated tafazzin gene disrupts this post-synthetic remodeling and causes Barth syndrome (BTHS), an X-linked human disease (PMID: 16973164). BTHS patients seem to lack acyl specificity and consequently, many potential cardiolipin species can exist (PMID: 16226238).

## References
PMID 16678169, PMID 21173190, PMID 22409430, PMID 18238778, PMID 16460752, PMID 24549054, PMID 7772607, PMID 14702039, PMID 17974005